EMBL GEMs Prevotella dentalis DSM 3688: Pentose phosphate pathway
Organism: Prevotella dentalis DSM 3688
8 reactions and 6 genes.
The model file names no subsystems; reactions are grouped by the subsystem or pathway that their identifiers have in BiGG, VMH, KEGG or MetaCyc, so a group may be only a fragment of its pathway.

1. 2-dehydro-3-deoxy-phosphogluconate aldolase (EDA), EC 4.1.2.55
   2-Dehydro-3-deoxy-D-gluconate 6-phosphate -> Glyceraldehyde 3-phosphate + Pyruvate  (cytosol)
   Genes: WP_005846754.1

2. Transketolase (TKT1), EC 2.2.1.1
   Alpha-D-Ribose 5-phosphate + D-Xylulose 5-phosphate <-> Glyceraldehyde 3-phosphate + Sedoheptulose 7-phosphate  (cytosol)
   Genes: WP_005846544.1

3. Transketolase (TKT2), EC 2.2.1.1
   D-Erythrose 4-phosphate + D-Xylulose 5-phosphate <-> D-Fructose 6-phosphate + Glyceraldehyde 3-phosphate  (cytosol)
   Genes: WP_005846544.1

4. Phosphofructokinase (s7p) (PFK_3), EC 2.7.1.11
   ATP + Sedoheptulose 7-phosphate -> ADP + H+ + Sedoheptulose 1,7-bisphosphate  (cytosol)
   Genes: WP_005845966.1

5. Sedoheptulose 1,7-bisphosphate D-glyceraldehyde-3-phosphate-lyase (FBA3), EC 4.1.2.13
   Sedoheptulose 1,7-bisphosphate <-> Dihydroxyacetone phosphate + D-Erythrose 4-phosphate  (cytosol)

6. Glucose 6 phosphate isomerase (G6PI), EC 5.3.1.9
   D-Glucose 6-phosphate <-> Beta D glucose 6 phosphate  (cytosol)
   Genes: WP_005846107.1

7. Ribose-5-phosphate isomerase (RPI), EC 5.3.1.6
   Alpha-D-Ribose 5-phosphate <-> D-Ribulose 5-phosphate  (cytosol)
   Genes: WP_005846546.1

8. Ribulose 5-phosphate 3-epimerase (RPE), EC 5.1.3.1
   D-Ribulose 5-phosphate <-> D-Xylulose 5-phosphate  (cytosol)
   Genes: WP_005847280.1